Purine synthesis in Klebsiella pneumoniae subsp pneumoniae KPNIH5
Subsystem of AGORA2 Klebsiella pneumoniae subsp pneumoniae KPNIH5, a genome-scale metabolic model of Klebsiella pneumoniae subsp pneumoniae KPNIH5, version 2.01. It holds 13 reactions and 14 genes.
Reactions are grouped by the subsystem they have in other AGORA2 strains.

1. adenylsuccinate lyase, EC 4.3.2.2
   N6-(1,2-Dicarboxyethyl)-AMP <-> AMP + Fumarate  (cytoplasm)
   Genes: WP_004150804.1 or KPNIH5_RS23975 or WP_004150804.1 or KPNIH5_RS23975
   Rhea 16856; KEGG R01083; MetaNetX MNXR95493

2. adenylosuccinate lyase, EC 4.3.2.2
   (S)-2-[5-Amino-1-(5-phospho-D-ribosyl)imidazole-4-carboxamido]succinate <-> 5-Amino-1-(5-Phospho-D-ribosyl)imidazole-4-carboxamide + Fumarate  (cytoplasm)
   Genes: WP_004150804.1 or KPNIH5_RS23975 or WP_004150804.1 or KPNIH5_RS23975
   MetaNetX MNXR95494

3. Phosphoribosylaminoimidazolecarboxamide Formyltransferase, EC 2.1.2.3
   10-Formyltetrahydrofolate + 5-Amino-1-(5-Phospho-D-ribosyl)imidazole-4-carboxamide <-> 5-Formamido-1-(5-phospho-D-ribosyl)imidazole-4-carboxamide + 5,6,7,8-Tetrahydrofolate  (cytoplasm)
   Genes: 1087444.3.4763_12.peg
   Rhea 22195; KEGG R04560; MetaNetX MNXR95639

4. IMP Cyclohydrolase, EC 2.1.2.3, 3.5.4.10
   H2O + IMP <-> 5-Formamido-1-(5-phospho-D-ribosyl)imidazole-4-carboxamide  (cytoplasm)
   Genes: 1087444.3.4763_12.peg
   Rhea 18448; KEGG R01127; MetaNetX MNXR100783

5. Glutamine Phosphoribosyldiphosphate Amidotransferase, EC 2.4.2.14
   L-glutamine + H2O + 5-Phospho-alpha-D-ribose 1-diphosphate -> L-glutamate + Diphosphate + 5-Phospho-beta-D-ribosylamine  (cytoplasm)
   Genes: 1087444.3.500.peg
   Rhea 14908; KEGG R01072; MetaNetX MNXR100287

6. phosphoribosylglycinamide synthetase, EC 6.3.4.13
   ATP + Glycine + 5-Phospho-beta-D-ribosylamine -> ADP + N1-(5-Phospho-D-ribosyl)glycinamide + H+ + phosphate  (cytoplasm)
   Genes: 1087444.3.4762.peg
   MetaNetX MNXR69784

7. phosphoribosylglycinamide formyltransferase, irreversible, EC 2.1.2.2
   10-Formyltetrahydrofolate + N1-(5-Phospho-D-ribosyl)glycinamide -> N2-Formyl-N1-(5-phospho-D-ribosyl)glycinamide + H+ + 5,6,7,8-Tetrahydrofolate  (cytoplasm)
   Genes: 1087444.3.1536_4.peg or 1087444.3.3735_3.peg
   MetaNetX MNXR2551

8. Phosphoribosylformylglycinamidine Synthase, EC 6.3.5.3
   ATP + N2-Formyl-N1-(5-phospho-D-ribosyl)glycinamide + L-glutamine + H2O -> ADP + 2-(Formamido)-N1-(5-phospho-D-ribosyl)acetamidine + L-glutamate + H+ + phosphate  (cytoplasm)
   Genes: 1087444.3.3520_5_6.peg or 1087444.3.3520_5_6.peg
   MetaNetX MNXR103165

9. phosphoribosylaminoimidazole synthase, EC 6.3.3.1
   ATP + 2-(Formamido)-N1-(5-phospho-D-ribosyl)acetamidine -> ADP + 5-amino-1-(5-phospho-D-ribosyl)imidazole + 2 H+ + phosphate  (cytoplasm)
   Genes: 1087444.3.3734_8.peg
   MetaNetX MNXR103157

10. Phosphoribosylaminoimidazole carboxylase, EC 4.1.1.21
   5-amino-1-(5-phospho-D-ribosyl)imidazole + ATP + Bicarbonate -> 5-amino-1-(5-phospho-D-ribosyl)imidazole-4-carboxylate + ADP + H+ + phosphate  (cytoplasm)
   Genes: 1087444.3.852_9.peg
   MetaNetX MNXR79878

11. phosphoribosylaminoimidazolesuccinocarboxamide synthase, EC 6.3.2.6
   5-amino-1-(5-phospho-D-ribosyl)imidazole-4-carboxylate + L-aspartate + ATP -> (S)-2-[5-Amino-1-(5-phospho-D-ribosyl)imidazole-4-carboxamido]succinate + ADP + H+ + phosphate  (cytoplasm)
   Genes: 1087444.3.3719_10.peg
   MetaNetX MNXR103158

12. GAR transformylase-T, EC 2.1.2.-
   ATP + Formate + N1-(5-Phospho-D-ribosyl)glycinamide -> ADP + N2-Formyl-N1-(5-phospho-D-ribosyl)glycinamide + H+ + phosphate  (cytoplasm)
   Genes: KPNIH5_RS20110 or WP_004151450.1
   MetaNetX MNXR2552

13. Insosine Kinase, EC 2.7.1.73
   ATP + Inosine -> ADP + H+ + IMP  (cytoplasm)
   Genes: KPNIH5_RS23315
   Rhea 21143; KEGG R01131; MetaNetX MNXR100845